comModel (ruirnunes/MicrobialCommunity): Valine, leucine and isoleucine biosynthesis
Organism: an organism or community that the file does not name
30 reactions and 20 genes.
The model file names no subsystems; reactions are grouped by the subsystem or pathway that their identifiers have in BiGG, VMH, KEGG or MetaCyc, so a group may be only a fragment of its pathway.

- C00109_2-Oxobutanoate + C00022_Pyruvate => C06006_(S)-2-Aceto-2-hydroxybutanoate + C00011 in the cytoplasmic. Pyruvate + 2-Oxobutanoate => (S)-2-Aceto-2-hydroxybutanoate + CO2, no gene assigned.
- C06006_(S)-2-Aceto-2-hydroxybutanoate <=> C14463_(R)-3-Hydroxy-3-methyl-2-oxopentanoate in the cytoplasmic. (S)-2-Aceto-2-hydroxybutanoate <=> (R)-3-Hydroxy-3-methyl-2-oxopentanoate, encoded by Atc_1764_acaldus.
- C00005_NADPH + C14463_(R)-3-Hydroxy-3-methyl-2-oxopentanoate + C00080_H+ => C00006_NADP+ + C06007_(R)-2,3-Dihydroxy-3-methylpentanoate in the cytoplasmic. (R)-3-Hydroxy-3-methyl-2-oxopentanoate + NADPH + H+ => (R)-2,3-Dihydroxy-3-methylpentanoate + NADP+, encoded by Atc_1764_acaldus.
- C06007_(R)-2,3-Dihydroxy-3-methylpentanoate => C00671_(S)-3-Methyl-2-oxopentanoic acid + C00001 in the cytoplasmic. (R)-2,3-Dihydroxy-3-methylpentanoate => (S)-3-Methyl-2-oxopentanoic acid + H2O, encoded by Atc_1044_acaldus or Atc_0816_acaldus.
- C00001 + C02631_2-Isopropylmaleate <=> C04411_(2R,3S)-3-Isopropylmalate in the cytoplasmic. 2-Isopropylmaleate + H2O <=> (2R,3S)-3-Isopropylmalate, no gene assigned.
- C04411_(2R,3S)-3-Isopropylmalate + C00003_NAD+ => C04236_(2S)-2-Isopropyl-3-oxosuccinate + C00004_NADH + C00080_H+ in the cytoplasmic. (2R,3S)-3-Isopropylmalate + NAD+ => (2S)-2-Isopropyl-3-oxosuccinate + NADH + H+, encoded by Atc_2177_acaldus.
- C00005_NADPH + C04181_3-Hydroxy-3-methyl-2-oxobutanoic acid + C00080_H+ => C00006_NADP+ + C04272_(R)-2,3-Dihydroxy-3-methylbutanoate in the cytoplasmic. 3-Hydroxy-3-methyl-2-oxobutanoic acid + NADPH + H+ => (R)-2,3-Dihydroxy-3-methylbutanoate + NADP+, encoded by Atc_1764_acaldus.
- C04272_(R)-2,3-Dihydroxy-3-methylbutanoate => C00001 + C00141_3-Methyl-2-oxobutanoic acid in the cytoplasmic. (R)-2,3-Dihydroxy-3-methylbutanoate => 3-Methyl-2-oxobutanoic acid + H2O, encoded by Atc_0816_acaldus or Atc_1044_acaldus.
- C00001 + C00141_3-Methyl-2-oxobutanoic acid + C00024_Acetyl-CoA => C00010_CoA + C02504_alpha-Isopropylmalate in the cytoplasmic. Acetyl-CoA + 3-Methyl-2-oxobutanoic acid + H2O => alpha-Isopropylmalate + CoA, encoded by Atc_2403_acaldus.
- C02504_alpha-Isopropylmalate <=> C00001 + C02631_2-Isopropylmaleate in the cytoplasmic. alpha-Isopropylmalate <=> 2-Isopropylmaleate + H2O, encoded by Atc_0642_acaldus or Atc_0640_acaldus.
- C04236_(2S)-2-Isopropyl-3-oxosuccinate => C00011 + C00233_4-Methyl-2-oxopentanoate in the cytoplasmic. (2S)-2-Isopropyl-3-oxosuccinate => 4-Methyl-2-oxopentanoate + CO2, encoded by Atc_2177_acaldus.
- 2 C00022_Pyruvate => C06010_(S)-2-Acetolactate + C00011 in the cytoplasmic. 2 Pyruvate => (S)-2-Acetolactate + CO2, encoded by Atc_1766_acaldus or Atc_1765_acaldus.
- C06010_(S)-2-Acetolactate <=> C04181_3-Hydroxy-3-methyl-2-oxobutanoic acid in the cytoplasmic. (S)-2-Acetolactate <=> 3-Hydroxy-3-methyl-2-oxobutanoic acid, encoded by Atc_1764_acaldus.
- C04411_(2R,3S)-3-Isopropylmalate <=> C00001 + C02631_2-Isopropylmaleate in the cytoplasmic. (2R,3S)-3-Isopropylmalate <=> 2-Isopropylmaleate + H2O, encoded by Afer_1533_aferrooxidans or Afer_1534_aferrooxidans.
- C00001 + C00141_3-Methyl-2-oxobutanoic acid + C00024_Acetyl-CoA => C00010_CoA + C02504_alpha-Isopropylmalate in the cytoplasmic. Acetyl-CoA + 3-Methyl-2-oxobutanoic acid + H2O => alpha-Isopropylmalate + CoA, encoded by Afer_1529_aferrooxidans.
- C02504_alpha-Isopropylmalate <=> C00001 + C02631_2-Isopropylmaleate in the cytoplasmic. alpha-Isopropylmalate <=> 2-Isopropylmaleate + H2O, encoded by Afer_1533_aferrooxidans or Afer_1534_aferrooxidans.
- C02612_(R)-2-Methylmalate <=> C02226_2-Methylmaleate + C00001 in the cytoplasmic. (R)-2-Methylmalate <=> 2-Methylmaleate + H2O, encoded by Afer_1533_aferrooxidans or Afer_1534_aferrooxidans.
- C02226_2-Methylmaleate + C00001 => C06032_D-erythro-3-Methylmalate in the cytoplasmic. 2-Methylmaleate + H2O => D-erythro-3-Methylmalate, encoded by Afer_1533_aferrooxidans or Afer_1534_aferrooxidans.
- C06032_D-erythro-3-Methylmalate + C00003_NAD+ => C00109_2-Oxobutanoate + C00011 + C00004_NADH + C00080_H+ in the cytoplasmic. D-erythro-3-Methylmalate + NAD+ => 2-Oxobutanoate + CO2 + NADH + H+, encoded by Afer_1984_aferrooxidans or Afer_1536_aferrooxidans.
- C00005_NADPH + C04181_3-Hydroxy-3-methyl-2-oxobutanoic acid + C00080_H+ => C00006_NADP+ + C04272_(R)-2,3-Dihydroxy-3-methylbutanoate in the cytoplasmic. 3-Hydroxy-3-methyl-2-oxobutanoic acid + NADPH + H+ => (R)-2,3-Dihydroxy-3-methylbutanoate + NADP+, encoded by Afer_1545_aferrooxidans.
- C04272_(R)-2,3-Dihydroxy-3-methylbutanoate => C00001 + C00141_3-Methyl-2-oxobutanoic acid in the cytoplasmic. (R)-2,3-Dihydroxy-3-methylbutanoate => 3-Methyl-2-oxobutanoic acid + H2O, encoded by Afer_1548_aferrooxidans.
- C00001 + C00022_Pyruvate + C00024_Acetyl-CoA => C02612_(R)-2-Methylmalate + C00010_CoA in the cytoplasmic. Acetyl-CoA + Pyruvate + H2O => (R)-2-Methylmalate + CoA, encoded by Afer_1538_aferrooxidans.
- C00005_NADPH + C14463_(R)-3-Hydroxy-3-methyl-2-oxopentanoate + C00080_H+ => C00006_NADP+ + C06007_(R)-2,3-Dihydroxy-3-methylpentanoate in the cytoplasmic. (R)-3-Hydroxy-3-methyl-2-oxopentanoate + NADPH + H+ => (R)-2,3-Dihydroxy-3-methylpentanoate + NADP+, encoded by Afer_1545_aferrooxidans.
- C06007_(R)-2,3-Dihydroxy-3-methylpentanoate => C00671_(S)-3-Methyl-2-oxopentanoic acid + C00001 in the cytoplasmic. (R)-2,3-Dihydroxy-3-methylpentanoate => (S)-3-Methyl-2-oxopentanoic acid + H2O, encoded by Afer_1548_aferrooxidans.
- C00109_2-Oxobutanoate + C00022_Pyruvate => C06006_(S)-2-Aceto-2-hydroxybutanoate + C00011 in the cytoplasmic. Pyruvate + 2-Oxobutanoate => (S)-2-Aceto-2-hydroxybutanoate + CO2, encoded by Afer_1601_aferrooxidans or Afer_1547_aferrooxidans or Afer_1546_aferrooxidans.
- C06006_(S)-2-Aceto-2-hydroxybutanoate <=> C14463_(R)-3-Hydroxy-3-methyl-2-oxopentanoate in the cytoplasmic. (S)-2-Aceto-2-hydroxybutanoate <=> (R)-3-Hydroxy-3-methyl-2-oxopentanoate, encoded by Afer_1545_aferrooxidans.
- 2 C00022_Pyruvate => C06010_(S)-2-Acetolactate + C00011 in the cytoplasmic. 2 Pyruvate => (S)-2-Acetolactate + CO2, encoded by Afer_1601_aferrooxidans or Afer_1546_aferrooxidans or Afer_1547_aferrooxidans.
- C06010_(S)-2-Acetolactate <=> C04181_3-Hydroxy-3-methyl-2-oxobutanoic acid in the cytoplasmic. (S)-2-Acetolactate <=> 3-Hydroxy-3-methyl-2-oxobutanoic acid, encoded by Afer_1545_aferrooxidans.
- C04411_(2R,3S)-3-Isopropylmalate + C00003_NAD+ => C04236_(2S)-2-Isopropyl-3-oxosuccinate + C00004_NADH + C00080_H+ in the cytoplasmic. (2R,3S)-3-Isopropylmalate + NAD+ => (2S)-2-Isopropyl-3-oxosuccinate + NADH + H+, encoded by Afer_1536_aferrooxidans or Afer_1984_aferrooxidans.
- C04236_(2S)-2-Isopropyl-3-oxosuccinate => C00011 + C00233_4-Methyl-2-oxopentanoate in the cytoplasmic. (2S)-2-Isopropyl-3-oxosuccinate => 4-Methyl-2-oxopentanoate + CO2, encoded by Afer_1984_aferrooxidans or Afer_1536_aferrooxidans.